Cardiolipin Biosynthesis CL(15:1(11Z)/15:1(9Z)/16:0/20:0) (SMP0011079, PW011937)

Organism: Saccharomyces cerevisiae
Category: Metabolic

Description
The biosynthesis of cardiolipin (CL) begins in the endoplasmic reticulum. Glycerone phosphate interacts with an NADPH resulting in the release of NADP and glycerol 3-phosphate. Glycerol 3-phosphate reacts with glycerol-3-phosphate O-acyltransferase resulting in the release of 1-acyl-sn-glycerol 3-phosphate (lysophosphatidic acid or LysoPA). The resulting compound reacts with an acyl-CoA via lysophosphatidate acyltransferase, resulting in the release of a phosphatidic acid (PA or 1,2-diacyl-sn-glycerol 3-phosphate). Phosphatidic acid is transported to the mitochondrial outer membrane. Once in, it gets transported into the mitochondrial inner membrane. The phosphatidic acid reacts with cytidine triphosphate through a phosphatidate cytidyltransferase resulting in the release of a CDP-diacylglycerol (CDP-DG). The resulting compound reacts with a glycerol 3-phosphate through a CDP-diacylglycerol-glycerol-3-phosphate 3-phosphatidyltransferase resulting in the release of cytidine monophosphate and phosphatidylglycerophosphate (PGP). PGP reacts with phosphatidylglycerophosphatase GEP4 resulting in the release of phosphatidylglycerol (PG). PG reacts with a CDP-DG through a cardiolipin synthase resulting in the release of CL and cytidine monophosphate. Cardiolipin remodelling begins with the removal of an acyl chain to form 1-monolysocardiolipin (1-MLCL) via the lipase Cld1p. This is followed by the enzyme Taz1p transferring an acyl chain from a phospholipid (e.g. phosphatidylcholine) to reform cardiolipin.

Steps
1. Hydrogen Ion + Glycerone phosphate + NADPH => NADP + Glycerol 3-phosphate
2. (2E)-Hexadecenoyl-CoA + Glycerol 3-phosphate => Coenzyme A + 1-palmitoylglycerol 3-phosphate; catalysed by Glycerol-3-phosphate O-acyltransferase (GPT2, SCT1)
3. Palmityl-CoA + 1-palmitoylglycerol 3-phosphate => Coenzyme A + PA(15:1(11Z)/15:1(9Z)); catalysed by oleoyl-CoA: lysophosphatidate acyltransferase (LOA1, ALE1, TGL4, SLC1, TGL5)
4. Transport: PA(15:1(11Z)/15:1(9Z)) [Endoplasmic Reticulum] => PA(15:1(11Z)/15:1(9Z)) [Mitochondrial Outer Membrane]; transporter: ERMES COMPLEX (MMM1, MDM12, MDM10, MDM34)
5. Transport: PA(15:1(11Z)/15:1(9Z)) [Mitochondrial Outer Membrane] => PA(15:1(11Z)/15:1(9Z)) [Inner Membrane]; transporter: Ups1/Mdm35p heterodimer (UPS1, MDM35)
6. Cytidine triphosphate + PA(15:1(11Z)/15:1(9Z)) + Hydrogen Ion => CDP-DG(15:1(11Z)/15:1(9Z)) + Pyrophosphate; catalysed by Phosphatidate cytidylyltransferase (CDS1, TAM41); EC 2.7.7.41
7. CDP-DG(15:1(11Z)/15:1(9Z)) + Glycerol 3-phosphate => Cytidine monophosphate + Hydrogen Ion + PGP(15:1(11Z)/15:1(9Z)); catalysed by CDP-diacylglycerol--glycerol-3-phosphate 3-phosphatidyltransferase (PGS1); EC 2.7.8.5
8. Water + PGP(15:1(11Z)/15:1(9Z)) => PG(15:1(11Z)/15:1(9Z)) + Phosphate; catalysed by Phosphatidylglycerophosphatase GEP4, mitochondrial (GEP4); EC 3.1.3.27
9. PG(15:1(11Z)/15:1(9Z)) + CDP-DG(16:0/20:0) => Cytidine monophosphate + CL(15:1(11Z)/15:1(9Z)/16:0/20:0) + Hydrogen Ion; catalysed by Cardiolipin synthase (CMP-forming) (CRD1); EC 2.7.8.41
10. CL(15:1(11Z)/15:1(9Z)/16:0/20:0) => CL(15:1(11Z)/15:1(9Z)/16:0/20:0) (the change is not specified)
11. CL(15:1(11Z)/15:1(9Z)/16:0/20:0) => 1-MLCL(0:0/16:0/16:0/16:0); catalysed by lipase Cldp1 (CENPK1137D_3078)
12. 1-MLCL(0:0/16:0/16:0/16:0) => 2-MLCL(16:0/16:0/16:0/0:0)
13. 2-MLCL(16:0/16:0/16:0/0:0) => 2-MLCL(16:0/16:0/16:0/0:0) (the change is not specified)
14. 2-MLCL(16:0/16:0/16:0/0:0) => CL(15:1(11Z)/15:1(9Z)/16:0/20:0); catalysed by transacylase Taz1p (CENPK1137D_1833)

Proteins
Glycerol-3-phosphate O-acyltransferase 2 (GPT2, P36148); Glycerol-3-phosphate O-acyltransferase 1 (SCT1, P32784); acyl-CoA:lyso-phospholipid acyltransferase (ALE1, Q08548); Probable 1-acyl-sn-glycerol-3-phosphate acyltransferase (SLC1, P33333); Lipase 4 (TGL4, P36165); Lysophosphatidic acid:oleoyl-CoA acyltransferase 1 (LOA1, Q06508); Lipase 5 (TGL5, Q12043); CDP-diacylglycerol--glycerol-3-phosphate 3-phosphatidyltransferase (PGS1, P25578); Phosphatidate cytidylyltransferase, mitochondrial (TAM41, P53230); Phosphatidylglycerophosphatase GEP4, mitochondrial (GEP4, P38812); Protein UPS1, mitochondrial (UPS1, Q05776); Mitochondrial distribution and morphology protein 34 (MDM34, P53083); Phosphatidate cytidylyltransferase (CDS1, P38221); Mitochondrial distribution and morphology protein 35 (MDM35, O60200); Maintenance of mitochondrial morphology protein 1 (MMM1, P41800); Mitochondrial distribution and morphology protein 10 (MDM10, P18409); Mitochondrial distribution and morphology protein 12 (MDM12, Q92328); Cardiolipin synthase (CMP-forming) (CRD1, Q07560); lipase Cldp1 (CENPK1137D_3078, N1P9W4); transacylase Taz1p (CENPK1137D_1833, N1NWI7)

Metabolites
(2E)-Hexadecenoyl-CoA; 1-MLCL(0:0/16:0/16:0/16:0); 1-palmitoylglycerol 3-phosphate; 2-MLCL(16:0/16:0/16:0/0:0); CDP-DG(15:1(11Z)/15:1(9Z)); CDP-DG(16:0/20:0); CL(15:1(11Z)/15:1(9Z)/16:0/20:0); Coenzyme A; Cytidine monophosphate; Cytidine triphosphate; Glycerol 3-phosphate; Glycerone phosphate; Hydrogen Ion; NADP; NADPH; PA(15:1(11Z)/15:1(9Z)); PG(15:1(11Z)/15:1(9Z)); PGP(15:1(11Z)/15:1(9Z)); Palmityl-CoA; Phosphate; Pyrophosphate; Water